workspaceWorkingMsiModel25Aug (franciscozorrilla/Chalmers-iGEM2018), a genome-scale metabolic model of an organism or community that the file does not name: subsystems with one or two reactions

Synthesis and degradation of ketone bodies
1. acetyl-CoA C-acetyltransferase, EC 2.3.1.9
   2 acetyl-CoA => acetoacetyl-CoA + coenzyme A  (system)
   Genes: KQC40596.1
   Note: Reaction included by getModelFromHomology
2. hydroxymethylglutaryl CoA synthase, EC 2.3.3.10
   acetoacetyl-CoA + acetyl-CoA + H2O => 3-hydroxy-3-methylglutaryl-CoA + coenzyme A + H+  (system)
   Genes: KQC41654.1
   Note: Reaction included by getModelFromHomology

Cell cycle - yeast
1. acid phosphatase (secreted), EC 3.1.3.2
   FMN + H2O => phosphate + riboflavin  (system)
   Genes: KQC43362.1 or KQC43365.1 or KQC44207.1 or KQC44986.1 or KQC45504.1 or KQC45505.1 or KQC45778.1 or KQC45812.1
   Note: Reaction included by getModelFromHomology

Meiosis - yeast
1. adenylate cyclase, EC 4.6.1.1
   ATP => 3',5'-cyclic AMP + diphosphate  (system)
   Genes: KQC42978.1
   Note: Reaction included by getModelFromHomology

Atrazine degradation
1. urea carboxylase, EC 3.5.1.54, 6.3.4.6
   ATP + bicarbonate + urea => ADP + H+ + phosphate + urea-1-carboxylic acid  (system)
   Genes: KQC43932.1 or KQC45608.1 or KQC45617.1
   Note: Reaction included by getModelFromHomology
2. allophanate hydrolase, EC 3.5.1.54, 6.3.4.6
   3 H+ + H2O + urea-1-carboxylic acid => 2 ammonium + 2 carbon dioxide  (system)
   Genes: KQC43932.1 or KQC45608.1 or KQC45617.1
   Note: Reaction included by getModelFromHomology

Various types of N-glycan biosynthesis
1. beta-1,4 mannosyltransferase, EC 2.4.1.142
   GDP-alpha-D-mannose + N,N'-diacetylchitobiosyldiphosphodolichol => beta-D-mannosyldiacetylchitobiosyldiphosphodolichol + GDP  (system)
   Genes: KQC45520.1
   Note: Reaction included by getModelFromHomology
2. alpha 1,2-mannosyltransferase, EC 2.4.1.-
   beta-D-mannosyldiacetylchitobiosyldiphosphodolichol + GDP-alpha-D-mannose => alpha-D-mannosyl-beta-D-mannosyldiacetylchitobiosyldiphosphodolichol + GDP + H+  (system)
   Genes: KQC40574.1 or KQC41053.1 or KQC41374.1 or KQC42574.1 or KQC43097.1 or KQC43288.1 or KQC44526.1 or KQC45600.1 or KQC45606.1
   Note: Reaction included by getModelFromHomology

Other types of O-glycan biosynthesis
1. alpha 1,2-mannosyltransferase, EC 2.4.1.-
   beta-D-mannosyldiacetylchitobiosyldiphosphodolichol + GDP-alpha-D-mannose => alpha-D-mannosyl-beta-D-mannosyldiacetylchitobiosyldiphosphodolichol + GDP + H+  (system)
   Genes: KQC40574.1 or KQC41053.1 or KQC41374.1 or KQC42574.1 or KQC43097.1 or KQC43288.1 or KQC44526.1 or KQC45600.1 or KQC45606.1
   Note: Reaction included by getModelFromHomology
2. dolichyl-phosphate-mannose--protein mannosyltransferase, EC 2.4.1.109
   dolichyl D-mannosyl phosphate => dolichyl phosphate + H+ + mannan  (system)
   Genes: (KQC45737.1 and KQC45045.1) or KQC40856.1 or KQC42844.1 or KQC43702.1 or KQC45045.1 or KQC45046.1 or KQC45737.1
   Note: Reaction included by getModelFromHomology

Mannose type O-glycan biosynthesis
1. dolichyl-phosphate-mannose--protein mannosyltransferase, EC 2.4.1.109
   dolichyl D-mannosyl phosphate => dolichyl phosphate + H+ + mannan  (system)
   Genes: (KQC45737.1 and KQC45045.1) or KQC40856.1 or KQC42844.1 or KQC43702.1 or KQC45045.1 or KQC45046.1 or KQC45737.1
   Note: Reaction included by getModelFromHomology

Carbapenem biosynthesis
1. glutamate 5-kinase, EC 2.7.2.11
   ATP + L-glutamate => ADP + L-gamma-glutamyl phosphate  (system)
   Genes: KQC43540.1 or KQC44694.1
   Note: Reaction included by getModelFromHomology
2. glutamate-5-semialdehyde dehydrogenase, EC 1.2.1.41
   H+ + L-gamma-glutamyl phosphate + NADPH => L-glutamic 5-semialdehyde + NADP(+) + phosphate  (system)
   Genes: KQC40854.1
   Note: Reaction included by getModelFromHomology